One subsystem of AGORA2 Cronobacter sakazakii ES35, a genome-scale metabolic model of Cronobacter sakazakii ES35, version 2.01: 10 reactions and 26 genes.

1. 3, 4-Dihydroxyphenylethyleneglycol:NAD+ Oxidoreductase, EC 1.1.1.1
   3,4-Dihydroxymandelaldehyde + H+ + NADH <=> 3,4-Dihydroxyphenylethyleneglycol + NAD+  (cytosol)
   Genes: CsakCS931_RS16750 [WP_007895510.1] or UQ1_RS0120235 or CsakCS931_RS06170 [WP_007888745.1] or ahr [WP_007891258.1] or UQ1_RS0112595 or UQ1_RS0104985 or UQ1_RS0101650 or UQ1_RS0111395 or UQ1_RS0112120

2. Arogenate dehydrogenase (NAD+), EC 1.3.1.43
   L-Arogenate + NAD+ <=> CO2 + NADH + L-tyrosine  (cytosol)
   Genes: 1159614.3.3321_10_23.peg

3. 2-iminoacetate synthase
   S-Adenosyl-L-methionine + NADPH + L-tyrosine <=> 5-Deoxyadenosine + H+ + Iminoglycine + L-methionine + NADP+ + p-Cresol  (cytosol)
   Genes: 1159614.3.160.peg

4. Tyrosine Transaminase, EC 2.6.1.1, 2.6.1.5, 2.6.1.57, 2.6.1.9
   2-Oxoglutarate + L-tyrosine <=> 3-(4-hydroxyphenyl)pyruvate + L-glutamate  (cytosol)
   Genes: 1159614.3.1393_21.peg or 1159614.3.1786_21.peg or 1159614.3.2181_21.peg or 1159614.3.2550_21.peg or 1159614.3.2815_20.peg or 1159614.3.3812_16.peg or 1159614.3.930_21.peg

5. 4-Hydroxyphenylpyruvate:Oxygen Oxidoreductase, EC 1.13.11.27
   3-(4-hydroxyphenyl)pyruvate + O2 => CO2 + homogentisate  (cytosol)
   Genes: (WP_007890801.1 or UQ1_RS0114675) or (UQ1_RS0114675 or WP_007890801.1)

6. 4-Hydroxyphenylpyruvate:oxygen oxidoreductase (decarboxylating)
   2 3-(4-hydroxyphenyl)pyruvate + O2 => 2 4-hydroxyphenylacetate + 2 CO2  (cytosol)
   Genes: UQ1_RS0116695 or poxB [WP_007888481.1]

7. 3-Maleylpyruvate cis-trans-isomerase
   Maleylpyruvate <=> 3-Fumarylpyruvate  (cytosol)
   Genes: slyD [WP_004386609.1] or ppiD [WP_012125487.1]

8. prephenate dehydrogenase, EC 1.3.1.12
   NAD+ + Prephenate => 3-(4-hydroxyphenyl)pyruvate + CO2 + NADH  (cytosol)
   Genes: 1159614.3.3321_10_23.peg

9. PrephenateNADP+ oxidoreductase(decarboxylating), EC 1.3.1.13
   NADP+ + Prephenate => 3-(4-hydroxyphenyl)pyruvate + CO2 + NADPH  (cytosol)
   Genes: UQ1_RS0116765

10. ATP:[protein]-L-tyrosine O-phosphotransferase (receptor-type)
   ATP + H+ + Protein tyrosine <=> Protein Tyrosine Phosphate + ADP  (cytosol)
   Genes: WP_029038992.1

Subsystem: Tyrosine metabolism